Alanine, aspartate and glutamate metabolism in an organism or community that the file does not name
Subsystem of Model Exported from COBRA Toolbox (emilpaulitz/PCM), a genome-scale metabolic model of an organism or community that the file does not name. It holds 16 reactions and 34 genes.

1. N6-(1,2-dicarboxyethyl)AMP AMP-lyase (fumarate-forming) (R01083), EC 4.3.2.2
   adenylo-succinate => Adenosine 5-monophosphate + Fumarate  (chloroplast)

2. 2-(Nomega-L-arginino)succinate arginine-lyase (fumarate-forming) (R01086), EC 4.3.2.1
   N-(L-Arginino)succinate <=> L-Arginine + 2 H+, proton + Fumarate  (chloroplast)

3. aspartate racemase (R00491), EC 5.1.1.13
   Aspartate + H+, proton => D-Aspartate  (chloroplast)
   Genes: Potri.003G061800
   Note: Evidence and GPR from Uniprot or BRENDA

4. L-glutamine:D-fructose-6-phosphate isomerase (deaminating); (R00768), EC 2.6.1.16
   Glutamine + D-Fructose 6-phosphate <=> Glutamate + H+, proton + D-Glucosamine 6-phosphate  (chloroplast)
   Genes: Potri.019G054500
   Note: Evidence and GPR from Uniprot or BRENDA

5. L-Aspartate:2-oxoglutarate aminotransferase (R00355), EC 2.6.1.1
   alpha-Ketoglutarate, 2-Oxoglutarate + Aspartate <=> Glutamate + Oxaloacetate  (chloroplast)
   Genes: LOC100830498 or LOC100831644 or LOC100840215 or lcl_NC_016133.3_prot_XP_003570308.1_7556

6. 5-phosphoribosylamine:diphosphate phospho-alpha-D-ribosyltransferase (glutamate-amidating) (R01072), EC 2.4.2.14
   Diphosphate, Pyrophosphate + Glutamate + 5-phospho-beta-D-ribosylaminium <=> H2O, water + Glutamine + 5-Phosphoribosyl 1-pyrophosphate  (chloroplast)
   Genes: LOC100836433

7. L-glutamine amidohydrolase (R00256), EC 1.4.7.1, 2.6.1.85, 6.3.4.2, 6.3.5.5
   H2O, water + Glutamine => Ammonia + Glutamate  (chloroplast)
   Genes: LOC100834202 or LOC100844360

8. 4-aminobutanoate:2-oxoglutarate aminotransferase (R01648), EC 2.6.1.19
   alpha-Ketoglutarate, 2-Oxoglutarate + H+, proton + 4-Aminobutanoate <=> Glutamate + Succinate semialdehyde  (chloroplast)
   Genes: Potri.016G018500 or Potri.006G020900
   Note: Evidence and GPR from Uniprot or BRENDA

9. L-glutamate 1-carboxy-lyase (4-aminobutanoate-forming) (R00261), EC 4.1.1.15
   Glutamate + H+, proton => CO2, carbon dioxide + 4-Aminobutanoate  (chloroplast)
   Genes: Potri.T059300 or Potri.010G100500 or Potri.T059200 or Potri.008G141100 or Potri.004G075300 or Potri.004G075200 or Potri.012G039000
   Note: Evidence and GPR from Uniprot or BRENDA

10. carbon-dioxide:ammonia ligase (ADP-forming,carbamate-phosphorylating) (R00149), EC 6.3.4.16
   H2O, water + 2 Adenosine 5-triphosphate + CO2, carbon dioxide + Ammonia => 2 Adenosine 5-diphosphate + Orthophosphate + 3 H+, proton + Carbamoyl phosphate  (chloroplast)
   Genes: lcl_NC_016132.3_prot_XP_003569229.1_5484
   Note: Imported from aragem model, gpr from Uniprot

11. carbamoyl-phosphate:L-aspartate carbamoyltransferase (R01397), EC 2.1.3.2
   Aspartate + Carbamoyl phosphate => Orthophosphate + H+, proton + N-Carbamoyl-L-aspartate  (chloroplast)
   Genes: LOC100827799 or lcl_NC_016133.3_prot_XP_003573607.1_2744

12. succinate-semialdehyde:NAD+ oxidoreductase (R00713), EC 1.2.1.16, 1.2.1.24
   H2O, water + Nicotinamide adenine dinucleotide + Succinate semialdehyde => Nicotinamide adenine dinucleotide - reduced + H+, proton + Succinate  (chloroplast)
   Genes: Potri.016G102000 or Potri.010G174000 or Potri.008G081900
   Note: Evidence and GPR from Uniprot or BRENDA

13. L-aspartate:L-glutamine amido-ligase (AMP-forming) (R00578), EC 6.3.5.4
   H2O, water + Adenosine 5-triphosphate + Aspartate + Glutamine => Diphosphate, Pyrophosphate + Adenosine 5-monophosphate + Glutamate + H+, proton + L-Asparagine  (chloroplast)

14. L-asparagine amidohydrolase (R00485), EC 3.5.1.1, 3.5.1.38, 3.5.5.4
   H2O, water + L-Asparagine => Ammonia + Aspartate  (chloroplast)
   Genes: Potri.004G199600 or Potri.006G207700 or Potri.009G161001 or Potri.016G074200 or Potri.002G122900 or Potri.014G080600 or Potri.012G063400 or Potri.014G022900
   Note: Evidence and GPR from Uniprot or BRENDA

15. L-Citrulline:L-aspartate ligase (AMP-forming) (R01954), EC 6.3.4.5
   Adenosine 5-triphosphate + Aspartate + L-Citrulline => Diphosphate, Pyrophosphate + Adenosine 5-monophosphate + N-(L-Arginino)succinate  (chloroplast)
   Genes: LOC100844015 or lcl_NC_016134.3_prot_XP_003577473.1_224

16. Asp aminotransferase (R00400), EC 2.6.1.12
   Oxaloacetate + L-Alanine <=> Pyruvate + Aspartate  (chloroplast)
   Genes: lcl_NC_016133.3_prot_XP_003570308.1_7556